One subsystem of BC05_46 (blhansen/GEM_method_review), a genome-scale metabolic model of an organism or community that the file does not name: 43 reactions and 5 genes.
The model file names no subsystems; reactions are grouped by the subsystem or pathway that their identifiers have in BiGG, VMH, KEGG or MetaCyc, so a group may be only a fragment of its pathway.

1. acetoacetate intracellular transport unknown mechanism
   acetoacetate [cytoplasm] <-> acetoacetate [peroxisome]

2. fatty acid intracellular transport
   (7Z,10Z,13Z,16Z)-docosatetraenoyl-CoA(4-) [cytoplasm] <-> (7Z,10Z,13Z,16Z)-docosatetraenoyl-CoA(4-) [peroxisome]

3. fatty acid intracellular transport
   docosahexaenoyl-CoA(4-) [cytoplasm] <-> docosahexaenoyl-CoA(4-) [peroxisome]

4. fatty acid intracellular transport
   (7Z,10Z,13Z,16Z,19Z)-docosapentaenoyl-CoA(4-) [cytoplasm] <-> (7Z,10Z,13Z,16Z,19Z)-docosapentaenoyl-CoA(4-) [peroxisome]

5. CO2 peroxisomal transport
   CO2 [cytoplasm] <-> CO2 [peroxisome]

6. coenzyme A transport, peroxisomal
   coenzyme A(4-) [cytoplasm] <-> coenzyme A(4-) [peroxisome]

7. esterification of butyrylcoa to butyrylcarnitine for transport
   butyryl-CoA(4-) + (R)-carnitine <-> O-butanoylcarnitine + coenzyme A(4-)  (peroxisome)
   Genes: HGNC:2366

8. transport of bytyrylcarnitine from peroxisomes
   O-butanoylcarnitine [peroxisome] <-> O-butanoylcarnitine [cytoplasm]
   Genes: HGNC:1421

9. fatty acid intracellular transport
   docosa-4,7,10,13,16-pentaenoyl coenzyme A [cytoplasm] <-> docosa-4,7,10,13,16-pentaenoyl coenzyme A [peroxisome]

10. FADH2 transporter, peroxisomal
   FADH2(2-) [cytoplasm] <-> FADH2(2-) [peroxisome]

11. FAD transporter, peroxisomal
   FAD [cytoplasm] <-> FAD [peroxisome]

12. glyoxylate transport, peroxisomal
   glyoxylate [cytoplasm] <-> glyoxylate [peroxisome]

13. glycine passive transport to peroxisome
   glycine [cytoplasm] <-> glycine [peroxisome]

14. hydrogen peroxide peroxisomal transport via diffusion
   hydrogen peroxide [cytoplasm] <-> hydrogen peroxide [peroxisome]

15. H2O transport, peroxisomal
   H2O [cytoplasm] <-> H2O [peroxisome]

16. Hydroxymethylglutaryl-CoA reversible peroxisomal transport
   (3S)-3-hydroxy-3-methylglutaryl-CoA [cytoplasm] <-> (3S)-3-hydroxy-3-methylglutaryl-CoA [peroxisome]

17. H transporter, peroxisome
   H+ [cytoplasm] <-> H+ [peroxisome]

18. Isopentenyl diphosphate transport (peroxisome)
   isopentenyl diphosphate(3-) [peroxisome] <-> isopentenyl diphosphate(3-) [cytoplasm]

19. NADH transporter, peroxisome
   NADH(2-) [cytoplasm] -> NADH(2-) [peroxisome]

20. NADPH transporter, peroxisome
   NADPH(4-) [cytoplasm] -> NADPH(4-) [peroxisome]

21. NADP transporter, peroxisome
   NADP(3-) [peroxisome] -> NADP(3-) [cytoplasm]

22. ammonia peroxisomal transport
   ammonium [cytoplasm] <-> ammonium [peroxisome]

23. superoxide anion transport via diffusion (peroxisome)
   superoxide [cytoplasm] <-> superoxide [peroxisome]

24. O2  transport, peroxisomal
   dioxygen [cytoplasm] <-> dioxygen [peroxisome]

25. fatty acid intracellular transport
   octanoyl-CoA(4-) [cytoplasm] <-> octanoyl-CoA(4-) [peroxisome]

26. fatty acid intracellular transport
   oleoyl-CoA(4-) [cytoplasm] <-> oleoyl-CoA(4-) [peroxisome]

27. Diphosphate transporter, peroxisome
   diphosphate(3-) [cytoplasm] <-> diphosphate(3-) [peroxisome]

28. Sterol carrier protein 2
   phytanoyl-CoA(4-) [cytoplasm] <-> phytanoyl-CoA(4-) [peroxisome]
   Genes: HGNC:10606

29. Sterol carrier protein 2
   4,8 dimethylnonanoyl-CoA [cytoplasm] <-> 4,8 dimethylnonanoyl-CoA [peroxisome]
   Genes: HGNC:10606

30. lipid, flip-flop intracellular transport
   3alpha,7alpha,12alpha-trihydroxy-5beta-cholestan-26-oic acid [mitochondrion] <-> 3alpha,7alpha,12alpha-trihydroxy-5beta-cholestan-26-oic acid [peroxisome]

31. urate export from peroxisome
   7,9-dihydro-1H-purine-2,6,8(3H)-trione [peroxisome] -> 7,9-dihydro-1H-purine-2,6,8(3H)-trione [cytoplasm]

32. xanthine diffusion in peroxisome
   9H-xanthine [cytoplasm] -> 9H-xanthine [peroxisome]

33. MCT 1 Transport reaction
   (R)-mevalonate [cytoplasm] <-> (R)-mevalonate [peroxisome]
   Genes: HGNC:10922

34. Postulated transport reaction
   choloyl-CoA(4-) [peroxisome] <-> choloyl-CoA(4-) [cytoplasm]

35. COT Facilitated diffusion
   O-octanoyl-L-carnitine [peroxisome] + (R)-carnitine [cytoplasm] -> O-octanoyl-L-carnitine [cytoplasm] + (R)-carnitine [peroxisome]
   Genes: HGNC:2366

36. Facilitated diffusion
   C20:4 carnitine [endoplasmic reticulum] + (R)-carnitine [cytoplasm] <-> C20:4 carnitine [cytoplasm] + (R)-carnitine [endoplasmic reticulum]

37. Postulated transport reaction
   ATP(4-) [endoplasmic reticulum] + (25R)-3alpha,7alpha,12alpha-trihydroxy-5beta-cholestan-26-oyl-CoA(4-) [endoplasmic reticulum] + H2O [endoplasmic reticulum] -> ADP(3-) [endoplasmic reticulum] + (25R)-3alpha,7alpha,12alpha-trihydroxy-5beta-cholestan-26-oyl-CoA(4-) [peroxisome] + H+ [endoplasmic reticulum] + phosphate [endoplasmic reticulum]

38. Active transport
   2-oxoglutarate(2-) [cytoplasm] + isocitrate(3-) [peroxisome] <-> 2-oxoglutarate(2-) [peroxisome] + isocitrate(3-) [cytoplasm]

39. Postulated transport reaction
   propionyl-CoA(4-) [cytoplasm] <-> propionyl-CoA(4-) [peroxisome]

40. ATP-binding Cassette (ABC) TCDB:3.A.1.203.3
   ATP(4-) [cytoplasm] + H2O [cytoplasm] + linoleoyl-CoA [cytoplasm] -> ADP(3-) [cytoplasm] + H+ [cytoplasm] + linoleoyl-CoA [peroxisome] + phosphate [cytoplasm]
   Genes: HGNC:61

41. Major Facilitator(MFS) TCDB:2.A.1.13.1
   H+ [peroxisome] + (S)-lactate [peroxisome] <-> H+ [cytoplasm] + (S)-lactate [cytoplasm]
   Genes: HGNC:10922

42. transport of stearidonylcoa into peroxisomes.
   ATP(4-) [cytoplasm] + H2O [cytoplasm] + (6Z,9Z,12Z,15Z)-octadecatetraenoyl-CoA(4-) [cytoplasm] -> ADP(3-) [cytoplasm] + H+ [cytoplasm] + phosphate [cytoplasm] + (6Z,9Z,12Z,15Z)-octadecatetraenoyl-CoA(4-) [peroxisome]
   Genes: HGNC:61

43. transport of NAD into peroxisome
   NAD(1-) [cytoplasm] <-> NAD(1-) [peroxisome]

Subsystem: Transport, Peroxisomal